AGORA 1.03 Brevibacillus borstelensis AK1: Glycine, serine, alanine, and threonine metabolism
Organism: Brevibacillus borstelensis AK1
24 reactions and 44 genes.

- L-aspartate(1-) + ATP => 4-Phospho-L-aspartate + ADP in the cytosol. aspartate kinase, irreversible, encoded by 1300222.3.peg.1860 or 1300222.3.peg.204 or 1300222.3.peg.3046.
- L-Aspartate 4-semialdehyde + NADP+ + phosphate <=> 4-Phospho-L-aspartate + H+ + NADPH in the cytosol. aspartate-semialdehyde dehydrogenase (EC 1.2.1.11), encoded by 1300222.3.peg.205.
- Choline + NAD+ => betaine aldehyde + H+ + NADH in the cytosol. choline dehydrogenase (EC 1.1.1, 1.1.1.1), encoded by g.31926.CDS.1464 or g.31926.CDS.4722 or g.31926.CDS.3286 or g.31926.CDS.5231 or g.31926.CDS.525 or g.31926.CDS.4195.
- betaine aldehyde + H2O + NAD+ => glycine betaine + 2 H+ + NADH in the cytosol. betaine-aldehyde dehydrogenase (EC 1.2.1.8), encoded by g.31926.CDS.3698.
- betaine aldehyde + H2O + NADP+ => glycine betaine + 2 H+ + NADPH in the cytosol. betaine-aldehyde dehydrogenase (EC 1.2.1.8), encoded by g.31926.CDS.3698.
- L-homoserine + NAD+ <=> L-Aspartate 4-semialdehyde + H+ + NADH in the cytosol. homoserine dehydrogenase (NADH), encoded by 1300222.3.peg.1724 or 1300222.3.peg.4215 or 1300222.3.peg.507.
- L-homoserine + NADP+ <=> L-Aspartate 4-semialdehyde + H+ + NADPH in the cytosol. homoserine dehydrogenase (NADPH) (EC 1.1.1.3), encoded by 1300222.3.peg.1724 or 1300222.3.peg.4215 or 1300222.3.peg.507.
- ATP + L-homoserine => ADP + H+ + O-phosphonato-L-homoserine(2-) in the cytosol. homoserine kinase (EC 2.7.1.39), encoded by 1300222.3.peg.1722.
- H2O + O-phosphonato-L-homoserine(2-) => phosphate + L-threonine in the cytosol. Threonine Synthase (EC 4.2.3.1), encoded by 1300222.3.peg.1723 or 1300222.3.peg.3188.
- L-threonine <=> acetaldehyde + Glycine in the cytosol. Threonine Aldolase, encoded by 1300222.3.peg.120 or 1300222.3.peg.1833.
- Glycine + H+ + Lipoylprotein => S-Aminomethyldihydrolipoylprotein + CO2 in the cytosol. glycine-cleavage complex (EC 1.4.4.2), encoded by (g.31926.CDS.492 or g.31926.CDS.1324) or (g.31926.CDS.1224 or g.31926.CDS.772).
- S-Aminomethyldihydrolipoylprotein + 5,6,7,8-Tetrahydrofolate => Dihydrolipolprotein + 5,10-Methylenetetrahydrofolate + Ammonium in the cytosol. glycine cleavage complex (EC 2.1.2.10), encoded by (g.31926.CDS.4126 and g.31926.CDS.1532) or g.31926.CDS.3351.
- Dihydrolipolprotein + NAD+ => H+ + Lipoylprotein + NADH in the cytosol. glycine-cleavage complex (EC 1.8.1.4), encoded by g.31926.CDS.2712 or (g.31926.CDS.4126 and unknown gene) or ((g.31926.CDS.1324 or g.31926.CDS.492) and (g.31926.CDS.772 or g.31926.CDS.1224) and g.31926.CDS.4126).
- Acetyl-CoA + Glycine <=> L-2-amino-3-oxobutanoic acid + CoA in the cytosol. glycine C-acetyltransferase (EC 2.3.1.29, 2.3.1.37), encoded by 1300222.3.peg.1141.
- NAD+ + L-threonine => L-2-amino-3-oxobutanoic acid + H+ + NADH in the cytosol. L-threonine dehydrogenase (EC 1.1.1.103), encoded by 1300222.3.peg.1140.
- L-threonine => 2-Oxobutanoate + Ammonium in the cytosol. L-Threonine Deaminase (EC 4.3.1.19), encoded by 1300222.3.peg.2223 or 1300222.3.peg.2868 or 1300222.3.peg.3047 or 1300222.3.peg.4661.
- 3-Phospho-D-glycerate + NAD+ <=> 3-phosphonatooxypyruvate(3-) + H+ + NADH in the cytosol. 3-Phospho-D-glycerateNAD+ 2-oxidoreductase, encoded by 1300222.3.peg.1333.
- 3-phosphonatooxypyruvate(3-) + L-glutamate(1-) => 2-Oxoglutarate + O-Phospho-L-serine in the cytosol. Phosphoserine Transaminase (EC 2.6.1.52), encoded by 1300222.3.peg.1332.
- H2O + O-Phospho-L-serine => phosphate + L-serine in the cytosol. Phosphoserine Phosphatase (L-Serine) (EC 3.1.3.3), encoded by 1300222.3.peg.1336 or 1300222.3.peg.2602.
- Hydrogen sulfide + L-serine => L-cysteine + H2O in the cytosol. L-Serine hydro-lyase (adding homocysteine), encoded by g.31926.CDS.3558.
- L-serine + 5,6,7,8-Tetrahydrofolate => Glycine + H2O + 5,10-Methylenetetrahydrofolate in the cytosol. glycine hydroxymethyltransferase, encoded by 1300222.3.peg.1046 or 1300222.3.peg.2467 or 1300222.3.peg.3134.
- pyruvate + L-serine <=> L-alanine + 3-hydroxypyruvate in the cytosol. serine-pyruvate aminotransferase (EC 2.6.1.51), encoded by g.31926.CDS.5109 and g.31926.CDS.5109.
- H+ + 3-hydroxypyruvate + NADH <=> D-glycerate + NAD+ in the cytosol. glycerate dehydrogenase, encoded by (g.31926.CDS.2964 or g.31926.CDS.537) or (g.31926.CDS.537 or g.31926.CDS.2964) or (g.31926.CDS.2964 or g.31926.CDS.537).
- H+ + 3-hydroxypyruvate + NADPH <=> D-glycerate + NADP+ in the cytosol. Glycerate dehydrogenase (NADP), encoded by (g.31926.CDS.537 or g.31926.CDS.2964) or (g.31926.CDS.2964 or g.31926.CDS.537).

Genes: 1300222.3.peg.205, 1300222.3.peg.1860, 1300222.3.peg.204, 1300222.3.peg.3046, g.31926.CDS.3698, g.31926.CDS.1464, g.31926.CDS.4722, g.31926.CDS.3286, g.31926.CDS.5231, g.31926.CDS.525, g.31926.CDS.4195, g.31926.CDS.3558, g.31926.CDS.492, g.31926.CDS.1324, g.31926.CDS.1224, g.31926.CDS.772, g.31926.CDS.4126, g.31926.CDS.1532, g.31926.CDS.3351, g.31926.CDS.2712, 1300222.3.peg.1046, 1300222.3.peg.2467, 1300222.3.peg.3134, 1300222.3.peg.1141, g.31926.CDS.2964, g.31926.CDS.537, 1300222.3.peg.1724, 1300222.3.peg.4215, 1300222.3.peg.507, 1300222.3.peg.1722, 1300222.3.peg.1333, 1300222.3.peg.1332, 1300222.3.peg.1336, 1300222.3.peg.2602, g.31926.CDS.5109, 1300222.3.peg.120, 1300222.3.peg.1833, 1300222.3.peg.1140, 1300222.3.peg.2223, 1300222.3.peg.2868, 1300222.3.peg.3047, 1300222.3.peg.4661, 1300222.3.peg.1723, 1300222.3.peg.3188